Path2Models BMID000000142124: Sulfur metabolism
Organism: Chlamydia psittaci CP3
5 reactions and 2 genes.
The model assigns no subsystems; reactions are grouped by the KEGG pathway of their KEGG reaction, so a group may be only a fragment of its pathway. Arrows are two-way because the pipeline did not curate directions.

1. 3'-Phospho-5'-adenylyl sulfate 3'-phosphohydrolase (MNXR966_i), EC 3.1.3.7
   H2O + 3'-phosphoadenosine-5'-phosphosulfate <=> adenosine 5'-phosphosulfate + phosphate  (intracellular)
   Genes: B711_0963

2. ATP:adenylylsulfate 3'-phosphotransferase (MNXR513_i), EC 2.7.1.25
   H(+) + 3'-phosphoadenosine-5'-phosphosulfate + ADP <=> adenosine 5'-phosphosulfate + ATP  (intracellular)
   Genes: B711_0963

3. hydrogen-sulfide:NADP+ oxidoreductase (MNXR32737_i), EC 1.8.1.2, 1.8.2.2
   3 H2O + 3 NADP(+) + hydrogen sulfide <=> 3 H(+) + 3 NADPH + HSO(3)(-)  (intracellular)
   Genes: B711_0227

4. Hydrogen-sulfide:ferredoxin oxidoreductase (MNXR56739_i), EC 1.8.7.1
   8 H(+) + 3 reduced ferredoxin + HSO(3)(-) <=> 3 oxidized ferredoxin + 3 H2O + hydrogen sulfide  (intracellular)
   Genes: B711_0227

5. hydrogen-sulfide:acceptor oxidoreductase (MNXR56720_i), EC 1.8.99.1
   3 H2O + hydrogen sulfide + an oxidized electron acceptor <=> 6 H(+) + AH2 + HSO(3)(-)  (intracellular)
   Genes: B711_0227